Model Exported from COBRA Toolbox (hongzhonglu/yeast_GEM_multi_omics_analysis): Sulfur metabolism
Organism: Saccharomyces cerevisiae S288C
12 reactions and 11 genes.

1. thiosulfate:cyanide sulfurtranserase (r_4326)
   hydrogen cyanide + thiosulfate <-> 2 H+ + sulphite + thiocyanate  (cytoplasm)
   Genes: TUM1 [YOR251C] or RDL1 [YOR285W] or RDL2 [YOR286W]
   Note: added after new annotation (PR #142) | MetaNetX ID curated (PR #220) | model.S(606,3687) curated (PR #222)

2. hypotaurine:NAD+ oxidoreductase (r_4354)
   H2O + NAD + hypotaurine -> H+ + NADH + taurine  (cytoplasm)

3. FMNH2-dependent alkanesulfonate monooxygenase (r_4432)
   FMNH2 + oxygen + 2-hydroxyethane-1-sulfonate -> FMN + glycolaldehyde + 2 H+ + H2O + sulphite  (cytoplasm)

4. sulfite reductase (NADPH2) (r_1027)
   4 H+ + 3 NADPH + sulphite -> 3 H2O + hydrogen sulfide + 3 NADP(+)  (cytoplasm)
   Genes: MET10 [YFR030W] and MET5 [YJR137C]
   Note: model.S(601,786) curated (PR #222)

5. Hydrogen sulfide oxidation (r_4481)
   hydrogen sulfide + 2 oxygen -> H+ + sulphate  (cytoplasm)
   Note: added after the Biolog update (PR #149); general sulfur metabolism_S Source

6. sulfate adenylyltransferase (ADP) (r_1026)
   ADP + H+ + sulphate -> 5'-adenylyl sulfate + phosphate  (cytoplasm)
   Genes: APA1 [YCL050C]

7. adenylyl-sulfate kinase (r_0154)
   5'-adenylyl sulfate + ATP -> 3'-phospho-5'-adenylyl sulfate + ADP + H+  (cytoplasm)
   Genes: MET14 [YKL001C]

8. phosphoadenylyl-sulfate reductase (thioredoxin) (r_0883)
   3'-phospho-5'-adenylyl sulfate + TRX1 -> adenosine 3',5'-bismonophosphate + H+ + sulphite + TRX1 disulphide  (cytoplasm)
   Genes: (TRX2 [YGR209C] and MET16 [YPR167C]) or (TRX1 [YLR043C] and MET16 [YPR167C])
   Note: model.S(601,680) curated (PR #222)

9. 3',5'-bisphosphate nucleotidase (r_0032)
   adenosine 3',5'-bismonophosphate + H2O -> AMP + phosphate  (cytoplasm)
   Genes: MET22 [YOL064C]

10. 3-mercaptopyruvate sulfurtransferase (r_4703)
   TRX1 + 3-mercaptopyruvate <-> hydrogen sulfide + pyruvate + TRX1 disulphide  (cytoplasm)
   Genes: TUM1 [YOR251C]
   Note: Sulfur volatiles curation (PR #296)

11. trithionate thiosulfohydrolase (r_4707)
   H2O + trithionate <-> sulphate + thiosulfate  (cytoplasm)
   Note: Sulfur volatiles curation (PR #296)

12. L-cysteine:2-oxoglutarate aminotransferase (r_4702)
   2-oxoglutarate + L-cysteine <-> L-glutamate + 3-mercaptopyruvate  (cytoplasm)
   Note: Sulfur volatiles curation (PR #296)